De Novo Triacylglycerol Biosynthesis TG(a-25:0/i-20:0/22:0) (SMP0039501, PW040405)

Organism: Homo sapiens
Category: Metabolic

Reactions:
1. NADH + Dihydroxyacetone phosphate + Hydrogen Ion => NAD + Glycerol 3-phosphate; catalyst: Glycerol-3-phosphate dehydrogenase [NAD(+)], cytoplasmic (GPD1)
2. Anteisopentacosanoyl-CoA + Glycerol 3-phosphate => Coenzyme A + LPA(a-25:0/0:0); catalyst: Glycerol-3-phosphate acyltransferase 1, mitochondrial (GPAM)
3. LPA(a-25:0/0:0) + Isoeicosanoyl-CoA => Coenzyme A + PA(a-25:0/i-20:0); catalyst: 1-acyl-sn-glycerol-3-phosphate acyltransferase alpha (AGPAT1)
4. PA(a-25:0/i-20:0) + Water => DG(a-25:0/i-20:0/0:0) + Phosphate; catalyst: Phosphatidate phosphatase LPIN1 (LPIN1)
5. DG(a-25:0/i-20:0/0:0) + Docosanoyl-CoA => Coenzyme A + TG(a-25:0/i-20:0/22:0); catalyst: Diacylglycerol O-acyltransferase 1 (DGAT1)

Linked pathways:
Glycolysis via Dihydroxyacetone phosphate

Proteins:
Glycerol-3-phosphate acyltransferase 1, mitochondrial (GPAM, Q9HCL2); Glycerol-3-phosphate dehydrogenase [NAD(+)], cytoplasmic (GPD1, P21695); 1-acyl-sn-glycerol-3-phosphate acyltransferase alpha (AGPAT1, Q99943); Diacylglycerol O-acyltransferase 1 (DGAT1, O75907); Phosphatidate phosphatase LPIN1 (LPIN1, Q14693)

Metabolites:
Anteisopentacosanoyl-CoA; Coenzyme A; DG(a-25:0/i-20:0/0:0); Dihydroxyacetone phosphate; Docosanoyl-CoA; Glycerol 3-phosphate; Hydrogen Ion; Isoeicosanoyl-CoA; LPA(a-25:0/0:0); NAD; NADH; PA(a-25:0/i-20:0); Phosphate; TG(a-25:0/i-20:0/22:0); Water

Description:
A triglyceride (TG, triacylglycerol, TAG, or triacylglyceride) is an ester derived from glycerol and three fatty acids. Triglycerides are the main constituents of body fat in humans and other animals, as well as vegetable fat. They are also present in the blood to enable the bidirectional transference of adipose fat and blood glucose from the liver, and are a major component of human skin oils. (Wikipedia) De novo biosynthesis of triglycerides is also known as the phosphatidic acid pathway, and it is mainly associated with the liver and adipose tissue. All membrane-localized enzymes are coloured dark green in the image. First, dihydroxyacetone phosphate (or glycerone phosphate) from glycolysis is used by the cytosolic enzyme glycerol-3-phosphate dehydrogenase [NAD(+)] to synthesize sn-glycerol 3-phosphate. Second, the mitochondrial outer membrane enzyme glycerol-3-phosphate acyltransferase esterifies an acyl-group to the sn-1 position of sn-glycerol 3-phosphate to form 1-acyl-sn-glycerol 3-phosphate (lysophosphatidic acid or LPA). The next three steps are localized to the endoplasmic reticulum membrane. The enzyme 1-acyl-sn-glycerol-3-phosphate acyltransferase converts LPA into phosphatidic acid (1,2-diacyl-sn-glycerol 3-phosphate) by esterifying an acyl-group to the sn-2 position of the glycerol backbone. Next, magnesium-dependent phosphatidate phosphatase catalyzes the conversion of phosphatidic acid into diacylglycerol. Last, the enzyme diacylglycerol O-acyltransferase synthesizes triacylglycerol from diacylglycerol and a fatty acyl-CoA.

References:
PMID 18238778, PMID 21873652, PMID 16214399, PMID 8944226, PMID 24549054, PMID 7772607, PMID 14702039, PMID 17974005